iCN718 strain model 470.3348: Butanoate metabolism
Organism: Acinetobacter baumannii strain 470.3348
15 reactions and 39 genes.

- Butanal C4H8O + H+ + NADH ⇌ 1-Butanol + NAD+ in the cytosol. Butanol synthase (EC 1.1.1, 1.1.1.-), encoded by ABAYE0043 or ABAYE0109 or ABAYE0479 or ABAYE2589 or ABAYE2607 or ABAYE2613 or ABAYE2845 or ABAYE3187 or ABAYE3378.
- 4-Aminobutanal + H2O + NAD+ → 4-Aminobutanoate + 2 H+ + NADH in the cytosol. Aminobutyraldehyde dehydrogenase (EC 1.2.1.-, 1.2.1.19, 1.2.1.3), encoded by ABAYE1028 or ABAYE1460 or ABAYE2333 or ABAYE2837.
- 4-Aminobutanoate + 2-Oxoglutarate ⇌ L-Glutamate + Succinic semialdehyde in the cytosol. 4-aminobutyrate transaminase (EC 2.6.1.19), encoded by ABAYE0209.
- H2O + NAD+ + Succinic semialdehyde → 2 H+ + NADH + Succinate in the cytosol. Succinate-semialdehyde dehydrogenase (NAD) (EC 1.2.1.16, 1.2.1.24), encoded by gabD or gabD or gabD.
- Acetoacetate + Succinyl-CoA ⇌ Acetoacetyl-CoA + Succinate in the cytosol. 3-oxoacid CoA-transferase (Succinyl-CoA: acetoacetate) (EC 2.8.3.5), encoded by ABAYE1913 and ABAYE1914.
- Acetoacetyl-CoA + H+ + NADH ⇌ (S)-3-Hydroxybutanoyl-CoA + NAD+ in the cytosol. 3-hydroxyacyl-CoA dehydrogenase (acetoacetyl-CoA) (EC 1.1.1.35), encoded by ABAYE1411 or ABAYE2460 or ABAYE3470.
- Acetoacetyl-CoA + H+ + NADPH ⇌ (S)-3-Hydroxybutanoyl-CoA + NADP+ in the cytosol. 3-Hydroxybutanoyl-CoA:NADP+ oxidoreductase (EC 1.1.1.157, 1.1.1.35), encoded by ABAYE2306 or ABAYE2368.
- (S)-3-Hydroxybutanoyl-CoA ⇌ (R)-3-Hydroxybutyryl-CoA in the cytosol. 3 hydroxyacyl CoA dehydratase  3 hydroxybutanoyl CoA, encoded by ABAYE0628 or ABAYE3470.
- H2O + NADP+ + Succinic semialdehyde → 2 H+ + NADPH + Succinate in the cytosol. Succinate-semialdehyde dehydrogenase (NADP) (EC 1.2.1.16, 1.2.1.79), encoded by gabD or gabD or gabD.
- (R)-3-Hydroxybutanoate + NAD+ ⇌ Acetoacetate + H+ + NADH in the cytosol. 3-HYDROXYBUTYRATE-DEHYDROGENASE-RXN (EC 1.1.1.30), encoded by ABAYE1909.
- R R 2 3 Butanediol C4H10O2 + NAD+ ⇌ R Acetoin C4H8O2 + H+ + NADH in the cytosol. R R  butanediol dehydrogenase (EC 1.1.1.4), encoded by ABAYE1943.
- R Acetoin C4H8O2 + NAD+ → Diacetyl C4H6O2 + H+ + NADH in the cytosol. Acetoin dehydrogenase (EC 1.1.1.303), encoded by ABAYE1944.
- R Acetoin C4H8O2 + NADP+ → Diacetyl C4H6O2 + H+ + NADPH in the cytosol. Acetoin dehydrogenase, encoded by ABAYE1944.
- D-Malate + NAD+ → CO2 + NADH + Pyruvate in the cytosol. Malate decarboxylating oxidoreductase (decarboxylating) (EC 1.1.1.83), encoded by ABAYE2964.
- Hydroxymethylglutaryl CoA C27H39N7O20P3S → Acetoacetate + Acetyl-CoA + H+ in the cytosol. HMGL_2, encoded by ABAYE0482 or ABAYE0915 or ABAYE2065 or ABAYE2290 or ABAYE2304 or ABAYE2311 or ABAYE2369 or ABAYE2370 or ABAYE2852 or ABAYE3186 or ABAYE3470 or ABAYE3763 or ABAYE3764.

Genes: ABAYE1411, ABAYE2460, ABAYE3470, ABAYE0043, ABAYE0109, ABAYE0479, ABAYE2589, ABAYE2607, ABAYE2613, ABAYE2845, ABAYE3187, ABAYE3378, gabD, ABAYE0209, ABAYE1028, ABAYE1460, ABAYE2333, ABAYE2837, ABAYE2306, ABAYE2368, ABAYE1909, ABAYE1943, ABAYE1944, ABAYE2964, ABAYE1913, ABAYE1914, ABAYE0628, ABAYE0482, ABAYE0915, ABAYE2065, ABAYE2290, ABAYE2304, ABAYE2311, ABAYE2369, ABAYE2370, ABAYE2852, ABAYE3186, ABAYE3763, ABAYE3764